AGORA2 Escherichia coli P0304777 3: genome-scale metabolic model of Escherichia coli P0304777 3 (version 2.01)
AGORA2 reconstructs the metabolism of human-associated microbes: drafts from KBase/ModelSEED refined with the DEMETER pipeline (Heinken et al. 2023, PMID 36658342).

The model has 3204 reactions, 2614 metabolites and 931 genes. Metabolites by compartment: cytosol 1502, extracellular space 556, periplasm 556.

Subsystems (reactions, genes):
- Transport, periplasmatic: 1147, 0
- Exchange/demand reaction: 578, 105
- Glycerophospholipid metabolism: 190, 28
- Drug metabolism: 185, 4
- Fatty acid synthesis: 127, 12
- Nucleotide interconversion: 77, 48
- Reactions with no subsystem: 38, 12
- Cell wall biosynthesis: 36, 22
- Arginine and proline metabolism: 35, 29
- Glycolysis/gluconeogenesis: 32, 41
- Lipopolysaccharide biosynthesis: 30, 20
- Valine, leucine, and isoleucine metabolism: 29, 30
- Ubiquinone and other terpenoid-quinone biosynthesis: 28, 18
- Pentose phosphate pathway: 28, 25
- Phenylalanine metabolism: 27, 28
- Citric acid cycle: 25, 34
- Pyruvate metabolism: 24, 36
- Folate metabolism: 24, 19
- Pyrimidine synthesis: 23, 17
- Glycine, serine, alanine, and threonine metabolism: 22, 28
- Methionine and cysteine metabolism: 20, 22
- Vitamin B12 metabolism: 20, 11
- Starch and sucrose metabolism: 20, 15
- Peptide metabolism: 18, 8
- NAD metabolism: 18, 16
- Fructose and mannose metabolism: 18, 19
- Biotin metabolism: 17, 9
- Glyoxylate and dicarboxylate metabolism: 17, 25
- Tyrosine metabolism: 16, 16
- Pentose and glucuronate interconversions: 16, 15
- Terpenoid backbone biosynthesis: 16, 9
- Lysine metabolism: 15, 12
- Purine catabolism: 15, 17
- Vitamin B6 metabolism: 14, 14
- Thiamine metabolism: 14, 14
- Vitamin B2 metabolism: 14, 13
- Aminosugar metabolism: 13, 14
- Purine synthesis: 13, 12
- CoA synthesis: 12, 10
- Histidine metabolism: 12, 9
- Pyrimidine catabolism: 12, 7
- Propanoate metabolism: 11, 16
- Glutamate metabolism: 11, 20
- Tryptophan metabolism: 11, 13
- Galactose metabolism: 11, 13
- Fatty acid oxidation: 10, 8
- Alanine and aspartate metabolism: 10, 13
- Butanoate metabolism: 9, 10
- Heme synthesis: 9, 8
- Glutathione metabolism: 8, 13
- Sulfur metabolism: 8, 10
- Urea cycle: 7, 10
- Ascorbate and aldarate metabolism: 6, 4
- Nitrogen metabolism: 6, 3
- Unassigned: 5, 3
- Nucleotide salvage pathway: 4, 4
- Others: 4, 4
- Cholesterol metabolism: 4, 3
- Bile acid metabolism: 3, 0
- Tetrahydrobiopterin metabolism: 3, 2
- Plant polysaccharide degradation: 3, 1
- Inositol phosphate metabolism: 3, 1
- ROS detoxification: 3, 6
- Aminobenzoate degradation: 2, 2
- Beta-alanine metabolism: 2, 2
- Biosynthesis of siderophore group nonribosomal peptides: 2, 2
- Nucleotide sugar metabolism: 2, 3
- tRNA Charging: 2, 2
- Carbon fixation pathways in prokaryotes: 1, 2
- Benzoate degradation: 1, 0
- Transport, extracellular: 1, 0
- Heparan sulfate degradation: 1, 1
- Miscellaneous: 1, 2
- Squalene and cholesterol synthesis: 1, 1
- Oxidative phosphorylation: 1, 1
- Lipoate metabolism: 1, 2
- Selenoamino acid metabolism: 1, 1
- Naphthalene degradation: 1, 3